Aminobenzoate degradation in Desulfitobacterium hafniense (strain DCB-2 / DSM 10664)
Subsystem of Path2Models BMID000000141034, a genome-scale metabolic model of Desulfitobacterium hafniense (strain DCB-2 / DSM 10664). It holds 9 reactions and 11 genes.
The model assigns no subsystems; reactions are grouped by the KEGG pathway of their KEGG reaction, so a group may be only a fragment of its pathway. Arrows are two-way because the pipeline did not curate directions.

reaction | equation | compartment | EC | gene rule | PMID
(S)-3-Hydroxybutanoyl-CoA hydro-lyase | H2O + crotonoyl-CoA(4-) <=> (S)-3-hydroxybutanoyl-CoA(4-) | intracellular | 4.2.1.-, 4.2.1.116, 4.2.1.17, 4.2.1.55 | Dhaf_2856 or MetaCyc_GCV8_1040_MONOMER or MetaCyc_GCV8_2920_MONOMER or MetaCyc_GCV8_3726_MONOMER or MetaCyc_GCV8_4622_MONOMER or MetaCyc_GCV8_4686_MONOMER | -
R07833 | CoA + 3-hydroxy-5- oxohexanoyl-CoA <=> acetyl-CoA(4-) + (S)-3-hydroxybutanoyl-CoA(4-) | intracellular | 2.3.1.- | - | -
3-hydroxy-5-oxohexanoyl-CoA:acetate CoA-transferase | acetate + 3-hydroxy-5- oxohexanoyl-CoA <=> acetyl-CoA(4-) + 3-hydroxy-5-oxohexanoate | intracellular | 2.8.3.-, 2.8.3.8 | - | -
R07831 | H2O + Dihydrophloroglucinol <=> H(+) + 3-hydroxy-5-oxohexanoate | intracellular | 3.7.1.- | - | -
4-Nitrophenyl phosphate phosphohydrolase | H2O + 4-nitrophenyl phosphate <=> H(+) + 4-nitrophenolate + phosphate | intracellular | 3.1.3.1, 3.1.3.2, 3.1.3.41 | Dhaf_0924 | -
Gallate carboxy-lyase | H(+) + gallate <=> CO(2) + pyrogallol | intracellular | 4.1.1.59 | - | -
1,2,3,5-Tetrahydroxybenzene:1,2,3-trihydroxybenzene hydroxytransferase | pyrogallol + 1,2,3,5-tetrahydroxybenzene <=> phloroglucinol + 1,2,3,5-tetrahydroxybenzene | intracellular | 1.97.1.2 | MetaCyc_GCV8_559_MONOMER or MetaCyc_GCV8_1895_MONOMER or MetaCyc_GCV8_560_MONOMER | -
dihydrophloroglucinol:NADP+ oxidoreductase | H(+) + phloroglucinol + NADPH <=> Dihydrophloroglucinol + NADP(+) | intracellular | 1.3.1.57 | - | -
mandelate racemase | (S)-mandelate <=> (R)-mandelate | intracellular | 5.1.2.2 | MetaCyc_GCV8_497_MONOMER | -